A KEGG organism pathway
Organism: Acidovorax sp. DW039 (Prokaryotes > Bacteria > Betaproteobacteria > Acidovorax)
The steps and any description are KEGG's general ones. This genome's genes are matched to them by orthology.

[Reaction sequence 1 (genes listed for only part of it)]
(1) L-Tyrosine <=> 3-(4-Hydroxyphenyl)pyruvate. L-Tyrosine + 2-Oxoglutarate <=> 3-(4-Hydroxyphenyl)pyruvate + L-Glutamate (R00734, EC 2.6.1.1, 2.6.1.57, 2.6.1.9). Catalysed by aspartate aminotransferase: ACDW_33790; histidinol-phosphate aminotransferase: ACDW_26320, ACDW_35160; aromatic-amino-acid transaminase: ACDW_21760.
(2) 3-(4-Hydroxyphenyl)pyruvate => Homogentisate. 3-(4-Hydroxyphenyl)pyruvate + Oxygen <=> Homogentisate + CO2 (R02521, EC 1.13.11.27). Catalysed by 4-hydroxyphenylpyruvate dioxygenase: hppD (ACDW_06960).
(3) Homogentisate => 4-Maleylacetoacetate. Reaction R02519. No gene is listed for this step.
(4) 4-Maleylacetoacetate <=> 4-Fumarylacetoacetate (R03181, EC 5.2.1.2). Catalysed by maleylacetoacetate isomerase: maiA (ACDW_25340).
(5) 4-Fumarylacetoacetate => Acetoacetate + Fumarate. Acetoacetate + Fumarate <=> 4-Fumarylacetoacetate + H2O (R01364, EC 3.7.1.2). Catalysed by fumarylacetoacetate (FAA) hydrolase: ACDW_05660.

[Further reactions]
* 2-Hydroxy-5-carboxymethylmuconate semialdehyde <=> 5-Carboxymethyl-2-hydroxymuconate. 2-Hydroxy-5-carboxymethylmuconate semialdehyde + NAD+ + H2O <=> 5-Carboxymethyl-2-hydroxymuconate + NADH + H+ (R04418, EC 1.1.1.312). Catalysed by 2-hydroxy-4-carboxymuconate semialdehyde hemiacetal dehydrogenase: ACDW_40040.
* 5-Carboxymethyl-2-hydroxymuconate <=> 5-Carboxy-2-oxohept-3-enedioate (R04379, EC 5.3.3.10). Catalysed by 5-carboxymethyl-2-hydroxymuconate isomerase: ACDW_14710.
* 2,5-Dihydroxybenzoate => Maleylpyruvate. 2,5-Dihydroxybenzoate + Oxygen <=> Maleylpyruvate (R02656, EC 1.13.11.4). Catalysed by gentisate 1,2-dioxygenase: ACDW_45580.
* Maleylpyruvate <=> 3-Fumarylpyruvate (R03868, EC 5.2.1.4). Catalysed by maleylpyruvate isomerase: maiA (ACDW_45600).
* 3-Fumarylpyruvate => Pyruvate + Fumarate. 3-Fumarylpyruvate + H2O <=> Fumarate + Pyruvate (R01085, EC 3.7.1.20). Catalysed by fumarylpyruvate hydrolase: ACDW_25360, ACDW_45570.
* 2-Hydroxy-5-carboxymethylmuconate semialdehyde <=> 5-Carboxymethyl-2-hydroxymuconate. 2-Hydroxy-5-carboxymethylmuconate semialdehyde + NADP+ + H2O <=> 5-Carboxymethyl-2-hydroxymuconate + NADPH + H+ (R04419, EC 1.1.1.312). Catalysed by 2-hydroxy-4-carboxymuconate semialdehyde hemiacetal dehydrogenase: ACDW_40040.
* 2,4-Dihydroxyhept-2-enedioate => Succinate semialdehyde. Succinate semialdehyde + Pyruvate <=> 2,4-Dihydroxyhept-2-enedioate (R01647, EC 4.1.2.52). Catalysed by 4-hydroxy-2-oxoheptanedioate aldolase: ACDW_17670, ACDW_44240.
* Succinate semialdehyde => Succinate. Succinate semialdehyde + NAD+ + H2O <=> Succinate + NADH + H+ (R00713, EC 1.2.1.16). Catalysed by succinate-semialdehyde dehydrogenase / glutarate-semialdehyde dehydrogenase: ACDW_17710, ACDW_20270, ACDW_31670, ACDW_41230, ACDW_44700.
* Succinate semialdehyde => Succinate. Succinate semialdehyde + NADP+ + H2O <=> Succinate + NADPH + H+ (R00714, EC 1.2.1.16, 1.2.1.79). Catalysed by succinate-semialdehyde dehydrogenase / glutarate-semialdehyde dehydrogenase: ACDW_17710, ACDW_20270, ACDW_31670, ACDW_41230, ACDW_44700.
* 3,4-Dihydroxyphenylethyleneglycol <=> 3,4-Dihydroxymandelaldehyde. 3,4-Dihydroxyphenylethyleneglycol + NAD+ <=> 3,4-Dihydroxymandelaldehyde + NADH + H+ (R04880, EC 1.1.1.1). Catalysed by S-(hydroxymethyl)glutathione dehydrogenase / alcohol dehydrogenase: ACDW_18620; alcohol dehydrogenase: yiaY (ACDW_41620).

This pathway is Tyrosine metabolism - Acidovorax sp. DW039.
KEGG pathway aciq00350
Class: Metabolism > Amino acid metabolism
